AGORA2 Escherichia coli 2762100: Nucleotide interconversion
Organism: Escherichia coli 2762100
87 reactions and 74 genes.

1. 2,3-Cyclic UMP 3-nucleotidohydrolase (23PDE2), EC 3.1.4.16
   2,3-cyclic UMP(1-) + H2O => 3-UMP(2-) + H+  (cytosol)
   Genes: EC2762100_RS02195

2. 2,3-Cyclic CMP 3-nucleotidohydrolase (23PDE4), EC 3.1.4.16
   2,3-Cyclic CMP + H2O => 3-cmp + H+  (cytosol)
   Genes: EC2762100_RS02195

3. 2,3-Cyclic AMP 3-nucleotidohydrolase (23PDE7), EC 3.1.4.16
   2,3-Cyclic AMP + H2O => 3-AMP(2-) + H+  (cytosol)
   Genes: EC2762100_RS02195

4. 2,3-Cyclic GMP 3-nucleotidohydrolase (23PDE9), EC 3.1.4.16
   2,3-Cyclic GMP + H2O => 3-GMP + H+  (cytosol)
   Genes: EC2762100_RS02195

5. Adenylate Kinase (ADK1), EC 2.7.4.3
   AMP + ATP <=> 2 ADP  (cytosol)
   Genes: 1116013.3.468_17.peg

6. Adentylate Kinase (GTP) (ADK3), EC 2.7.4.10, 2.7.4.4
   AMP + GTP <=> ADP + GDP  (cytosol)
   Genes: 1116013.3.468_17.peg

7. Adenylate Cyclase (ADNCYC), EC 4.6.1.1
   ATP => 3,5-cyclic AMP(1-) + Diphosphate  (cytosol)
   Genes: (EC2762100_RS08020 or WP_005765050.1 or EC2762100_RS04225) or (EC2762100_RS08020 or WP_005765050.1 or EC2762100_RS04225)

8. 3, 5-Cyclic-Nucleotide Phosphodiesterase (PDE1), EC 3.1.4.17, 3.1.4.53
   3,5-cyclic AMP(1-) + H2O => AMP + H+  (cytosol)
   Genes: EC2762100_RS08110

9. ADPribose Diphosphatase (ADPRDP), EC 3.6.1.13
   ADPribose + H2O => AMP + 2 H+ + alpha-D-Ribose 5-phosphate  (cytosol)
   Genes: EC2762100_RS08100

10. AMP nucleosidase (AMPN), EC 3.2.2.4
   AMP + H2O => Adenine + alpha-D-Ribose 5-phosphate  (cytosol)
   Genes: EC2762100_RS14065 or WP_001060221.1

11. adenine deaminase (ADD), EC 3.5.4.2
   Adenine + H2O + H+ => Hypoxanthine + Ammonium  (cytosol)
   Genes: WP_001065718.1 or EC2762100_RS04955

12. hypoxanthine dehydrogenase (HXAND), EC 1.17.1.4
   H2O + Hypoxanthine + NAD+ => H+ + NADH + Xanthine  (cytosol)
   Genes: EC2762100_RS22830 or EC2762100_RS09500 or EC2762100_RS09495 or EC2762100_RS09490

13. Purine-Nucleoside Phosphorylase (Xanthosine) (PUNP7), EC 2.4.2.-, 2.4.2.1
   phosphate + xanthosine <=> alpha-D-Ribose 1-phosphate + Xanthine  (cytosol)
   Genes: EC2762100_RS01130 or EC2762100_RS11595 or (WP_000084573.1 or WP_000224879.1)

14. Purine-Nucleoside Phosphorylase (Adenosine) (PUNP1), EC 2.4.2.1
   Adenosine + phosphate <=> Adenine + alpha-D-Ribose 1-phosphate  (cytosol)
   Genes: EC2762100_RS01130 or EC2762100_RS11595 or (WP_000224879.1 or WP_000084573.1)

15. Ap4A hydrolase (AP4AH), EC 3.6.1.41
   P(1),P(4)-bis(5-adenosyl) tetraphosphate(4-) + H2O => 2 ADP + 2 H+  (cytosol)
   Genes: EC2762100_RS23795

16. 3, 5-Bisphosphate Nucleotidase (BPNT), EC 3.1.3.7, 3.1.3.97
   H2O + adenosine 3,5-bismonophosphate(4-) => AMP + phosphate  (cytosol)
   Genes: EC2762100_RS02190

17. 3,5-Cyclic-nucleotide 5-nucleotidohydrolase (CNNH)
   3,5-Cyclic nucleotide + H2O <=> Nucleoside 5-phosphate  (cytosol)
   Genes: EC2762100_RS08110

18. ATPcytidine 5-Phosphotransferase (CYTDK1), EC 2.7.1.213, 2.7.1.48
   ATP + Cytidine => ADP + CMP + H+  (cytosol)
   Genes: EC2762100_RS13655 or WP_001369718.1 or (EC2762100_RS09755 or WP_000808392.1)

19. cytidine kinase (GTP) (CYTDK2), EC 2.7.1.213, 2.7.1.48
   Cytidine + GTP => CMP + GDP + H+  (cytosol)
   Genes: EC2762100_RS13655 or WP_001369718.1 or (WP_000808392.1 or EC2762100_RS09755)

20. Cytidylate Kinase (CMP) (CYTK1), EC 2.7.4.14, 2.7.4.25
   ATP + CMP <=> ADP + CDP  (cytosol)
   Genes: WP_000123998.1 or EC2762100_RS19585

21. adenylate kinase (CTP) (ADK5)
   AMP + CTP <=> ADP + CDP  (cytosol)
   Genes: 1116013.3.468_17.peg

22. Nucleoside-Diphosphate Kinase (ATP:CDP) (NDPK3), EC 2.7.4.6
   ATP + CDP <=> ADP + CTP  (cytosol)
   Genes: EC2762100_RS10990 or WP_000963837.1

23. dCTP deaminase (DCTPD2), EC 3.5.4.13
   CTP + H2O + H+ => Ammonium + UTP  (cytosol)
   Genes: EC2762100_RS13660 or WP_001234767.1

24. CTP Synthase (NH3) (CTPS1), EC 6.3.4.2
   ATP + Ammonium + UTP => ADP + CTP + 2 H+ + phosphate  (cytosol)
   Genes: EC2762100_RS09870 or (EC2762100_RS07455 or WP_000207680.1)

25. ribonucleoside-triphosphate reductase (CTP) (RNTR3), EC 1.17.4.2
   CTP + Reduced thioredoxin => dCTP + H2O + Oxidized thioredoxin  (cytosol)
   Genes: EC2762100_RS02070

26. adenylate kinase (dCTP) (ADK8)
   AMP + dCTP <=> ADP + dCDP  (cytosol)
   Genes: 1116013.3.468_17.peg

27. Cytidylate Kinase (dCMP) (CYTK2), EC 2.7.4.13, 2.7.4.14, 2.7.4.25
   ATP + dCMP <=> ADP + dCDP  (cytosol)
   Genes: EC2762100_RS19585 or WP_000123998.1

28. Nucleoside-Diphosphate Kinase (ATP:dCDP) (NDPK7), EC 2.7.4.6
   ATP + dCDP <=> ADP + dCTP  (cytosol)
   Genes: EC2762100_RS10990 or WP_000963837.1

29. dCTP deaminase (DCTPD), EC 3.5.4.13
   dCTP + H2O + H+ => dUTP + Ammonium  (cytosol)
   Genes: WP_001234767.1 or EC2762100_RS13660

30. adenylate kinase (dUTP) (ADK11)
   AMP + dUTP <=> ADP + dUDP  (cytosol)
   Genes: 1116013.3.468_17.peg

31. Nucleoside-Diphosphate Kinase (ATP:dUDP) (NDPK6), EC 2.7.4.6
   ATP + dUDP <=> ADP + dUTP  (cytosol)
   Genes: EC2762100_RS10990 or WP_000963837.1

32. ATP:dUMP Phosphotransferase (URIDK3), EC 3.2.1.18
   ATP + dUMP <=> ADP + dUDP  (cytosol)
   Genes: EC2762100_RS05120 or EC2762100_RS02815 or WP_001295237.1

33. UTPcytidine 5-phosphotransferase (CYTDK4), EC 2.7.1.48
   Cytidine + UTP => CMP + H+ + UDP  (cytosol)
   Genes: EC2762100_RS13655 or WP_001369718.1 or (EC2762100_RS09755 or WP_000808392.1)

34. Nucleoside-Diphosphate Kinase (ATP:UDP) (NDPK2), EC 2.7.4.6
   ATP + UDP <=> ADP + UTP  (cytosol)
   Genes: 1116013.3.2868_16.peg

35. ribonucleoside-triphosphate reductase (UTP) (RNTR4), EC 1.17.4.2
   Reduced thioredoxin + UTP => dUTP + H2O + Oxidized thioredoxin  (cytosol)
   Genes: EC2762100_RS02070

36. Uridine triphosphate:AMP phosphotransferase (UTPATPT), EC 2.7.4.10
   AMP + UTP <=> ADP + UDP  (cytosol)
   Genes: 1116013.3.468_17.peg

37. Ribonucleoside-Diphosphate Reductase (CDP) (RNDR3), EC 1.17.4.1
   CDP + Reduced thioredoxin => dCDP + H2O + Oxidized thioredoxin  (cytosol)
   Genes: EC2762100_RS12655 or (EC2762100_RS10410 and EC2762100_RS10405 and EC2762100_RS10415) or EC2762100_RS12660

38. Deoxyguanylate Kinase (dGMP:ATP) (DGK1), EC 2.7.4.12, 2.7.4.13, 2.7.4.8
   ATP + dGMP <=> ADP + dGDP  (cytosol)
   Genes: (EC2762100_RS02815 or WP_001295237.1 or EC2762100_RS05120) or (EC2762100_RS05120 or WP_001295237.1 or EC2762100_RS02815)

39. adenylate kinase (dGTP) (ADK9)
   AMP + dGTP <=> ADP + dGDP  (cytosol)
   Genes: 1116013.3.468_17.peg

40. Nucleoside-Diphosphate Kinase (ATP:dGDP) (NDPK5), EC 2.7.4.6
   ATP + dGDP <=> ADP + dGTP  (cytosol)
   Genes: EC2762100_RS10990 or WP_000963837.1

41. Nucleoside triphosphate tripolyhydrolase (NTPTP1), EC 3.1.5.1
   dGTP + H2O => Deoxyguanosine + triphosphate(5-)  (cytosol)
   Genes: WP_000057081.1

42. adenylate kinase (Inorganic triphosphate) (ADK2), EC 2.7.4.3
   AMP + triphosphate(5-) <=> ADP + Diphosphate  (cytosol)
   Genes: EC2762100_RS21905 or WP_001220233.1

43. Deoxyuridine Kinase (ATP:Deoxyuridine) (DURIK1), EC 2.7.1.145, 2.7.1.21
   ATP + Deoxyuridine => ADP + dUMP + H+  (cytosol)
   Genes: (EC2762100_RS18100 or WP_000068089.1) or WP_001173676.1

44. Thymidylate Synthase (TMDS), EC 2.1.1.45
   dUMP + 5,10-Methylenetetrahydrofolate => 7,8-Dihydrofolate + dTMP  (cytosol)
   Genes: 1116013.3.3168_20.peg

45. DTMP Kinase (DTMPK), EC 2.7.4.12, 2.7.4.13, 2.7.4.9
   ATP + dTMP => ADP + dTDP  (cytosol)
   Genes: WP_001257000.1 or EC2762100_RS18695

46. adenylate kinase (dTTP) (ADK10)
   AMP + dTTP <=> ADP + dTDP  (cytosol)
   Genes: 1116013.3.468_17.peg

47. Nucleoside-Diphosphate Kinase (ATP:dTDP) (NDPK4), EC 2.7.4.6
   ATP + dTDP <=> ADP + dTTP  (cytosol)
   Genes: EC2762100_RS10990 or WP_000963837.1

48. Deoxyuridine Phosphorylase (DURIPP), EC 2.4.2.1, 2.4.2.2, 2.4.2.3, 2.4.2.4
   Deoxyuridine + phosphate <=> 2-Deoxy-D-ribose 1-phosphate + uracil  (cytosol)
   Genes: EC2762100_RS01130 or (WP_000084573.1 or WP_000224879.1)

49. guanosine-5-triphosphate,3-diphosphate diphosphatase (GTPDPDP), EC 3.6.1.40
   Guanosine 3-diphosphate 5-triphosphate + H2O => H+ + phosphate + Guanosine 3,5-bis(diphosphate)  (cytosol)
   Genes: EC2762100_RS04365 or WP_005765022.1

50. guanosine-3,5-bis(diphosphate) 3-diphosphatase (PPGPPDP), EC 3.1.7.2
   H2O + Guanosine 3,5-bis(diphosphate) => GDP + Diphosphate  (cytosol)
   Genes: EC2762100_RS05110 or EC2762100_RS09850

51. GTP:GTP guanylyltransferase (GTPGT)
   2 GTP + H+ <=> Bis(5-guanosyl) tetraphosphate/GppppG + Diphosphate  (cytosol)
   Genes: WP_001375333.1

52. Inosine hydrolase (INSH), EC 3.2.2.8
   H2O + Inosine => Hypoxanthine + D-ribose  (cytosol)
   Genes: EC2762100_RS13040 or EC2762100_RS23895

53. Nucleoside-Diphosphate Kinase (ATP:GDP) (NDPK1), EC 2.7.4.6
   ATP + GDP <=> ADP + GTP  (cytosol)
   Genes: EC2762100_RS10990 or WP_000963837.1

54. Nucleoside-Diphosphate Kinase (ATP:DIDP) (NDPK10), EC 2.7.4.6
   ATP + dIDP <=> ADP + dITP(4-)  (cytosol)
   Genes: WP_000963837.1

55. ATP:nucleoside-phosphate phosphotransferase (NPPH)
   ATP + Nucleoside phosphate <=> ADP + Nucleoside diphosphate  (cytosol)
   Genes: EC2762100_RS02815 or WP_001295237.1 or EC2762100_RS05120

56. 5-Nucleotidase (dAMP) (NTD6), EC 3.1.3.5, 3.1.3.89
   dAMP(2-) + H2O => 2-deoxyadenosine + phosphate  (cytosol)
   Genes: EC2762100_RS21875

57. Deoxyadenosine Deaminase (DADA), EC 3.5.4.4
   2-deoxyadenosine + H2O + H+ => Deoxyinosine + Ammonium  (cytosol)
   Genes: WP_001413298.1 or EC2762100_RS16230

58. 5-Nucleotidase (AMP) (NTD7), EC 3.1.3.5
   AMP + H2O => Adenosine + phosphate  (cytosol)
   Genes: EC2762100_RS21875

59. Adenosine Kinase (ADNK1), EC 2.7.1.20, 2.7.1.74
   Adenosine + ATP => ADP + AMP + H+  (cytosol)
   Genes: WP_001269532.1 or EC2762100_RS23545

60. 5-Nucleotidase (dGMP) (NTD8), EC 3.1.3.5, 3.1.3.89
   dGMP + H2O => Deoxyguanosine + phosphate  (cytosol)
   Genes: EC2762100_RS21875

61. 3, 5-Cyclic-Nucleotide Phosphodiesterase (PDE4), EC 3.1.4.17, 3.1.4.35
   3,5-cyclic GMP(1-) + H2O => GMP + H+  (cytosol)
   Genes: EC2762100_RS08110

62. Guanylate Kinase (GMP:ATP) (GK1), EC 2.7.4.8
   ATP + GMP <=> ADP + GDP  (cytosol)
   Genes: (WP_001295237.1 or EC2762100_RS02815 or EC2762100_RS05120) or (EC2762100_RS02815 or WP_001295237.1 or EC2762100_RS05120)

63. guanylate kinase (GMPdATP) (GK2), EC 2.7.4.8
   dATP + GMP <=> dADP + GDP  (cytosol)
   Genes: EC2762100_RS05120 or WP_001295237.1 or EC2762100_RS02815

64. adenylate kinase (dATP) (ADK7)
   AMP + dATP <=> ADP + dADP  (cytosol)
   Genes: 1116013.3.468_17.peg

65. Nucleoside-Diphosphate Kinase (ATP:dADP) (NDPK8), EC 2.7.4.6
   ATP + dADP <=> ADP + dATP  (cytosol)
   Genes: EC2762100_RS10990 or WP_000963837.1

66. ATP:AMP Phosphotransferase Ec:2.7.4.11 (r0345)
   ATP + dAMP(2-) <=> ADP + dADP  (cytosol)
   Genes: WP_001220233.1 or EC2762100_RS21905

67. GMP Reductase (GMPR), EC 1.7.1.7
   GMP + 2 H+ + NADPH => IMP + NADP+ + Ammonium  (cytosol)
   Genes: 1116013.3.106.peg

68. Adenylosuccinate Synthase (ADSS), EC 6.3.4.4
   L-aspartate + GTP + IMP => N6-(1,2-Dicarboxyethyl)-AMP + GDP + 2 H+ + phosphate  (cytosol)
   Genes: 1116013.3.4749.peg

69. IMP Dehydrogenase (IMPD), EC 1.1.1.205
   H2O + IMP + NAD+ => H+ + NADH + Xanthosine 5-phosphate  (cytosol)
   Genes: 1116013.3.2856_19.peg

70. GMP Synthase (GMPS2), EC 6.3.5.2
   ATP + L-glutamine + H2O + Xanthosine 5-phosphate => AMP + L-glutamate + GMP + 2 H+ + Diphosphate  (cytosol)
   Genes: 1116013.3.2857_17.peg

71. 5-Nucleotidase (GMP) (NTD9), EC 3.1.3.5
   GMP + H2O => Guanosine + phosphate  (cytosol)
   Genes: EC2762100_RS21875

72. Guanosine ribohydrolase (GNNUC), EC 3.2.2.1
   Guanosine + H2O => Guanine + D-ribose  (cytosol)
   Genes: EC2762100_RS13040 or EC2762100_RS23895

73. guanosine kinase (GSNK), EC 2.7.1.73
   ATP + Guanosine => ADP + GMP + H+  (cytosol)
   Genes: EC2762100_RS21890

74. Guanosine Aminohydrolase (r1384), EC 3.5.4.15
   Guanosine + H2O + H+ <=> Ammonium + xanthosine  (cytosol)
   Genes: EC2762100_RS13865

75. Xanthosine hydrolase (XTSNH), EC 3.2.2.8
   H2O + xanthosine => D-ribose + Xanthine  (cytosol)
   Genes: EC2762100_RS23895 or EC2762100_RS13040

76. 5-Nucleotidase (XMP) (NTD10), EC 3.1.3.5
   H2O + Xanthosine 5-phosphate => phosphate + xanthosine  (cytosol)
   Genes: EC2762100_RS21875

77. Ribonucleoside-Diphosphate Reductase (ADP) (RNDR1), EC 1.17.4.1
   ADP + Reduced thioredoxin => dADP + H2O + Oxidized thioredoxin  (cytosol)
   Genes: EC2762100_RS12655 or (EC2762100_RS10410 and EC2762100_RS10415 and EC2762100_RS10405) or EC2762100_RS12660

78. Ribonucleoside-Diphosphate Reductase (GDP) (RNDR2), EC 1.17.4.1
   GDP + Reduced thioredoxin => dGDP + H2O + Oxidized thioredoxin  (cytosol)
   Genes: EC2762100_RS12655 or (EC2762100_RS10405 and EC2762100_RS10415 and EC2762100_RS10410) or EC2762100_RS12660

79. Ribonucleoside-Diphosphate Reductase (UDP) (RNDR4), EC 1.17.4.1
   Reduced thioredoxin + UDP => dUDP + H2O + Oxidized thioredoxin  (cytosol)
   Genes: EC2762100_RS12655 or (EC2762100_RS10410 and EC2762100_RS10415 and EC2762100_RS10405) or EC2762100_RS12660

80. ribonucleoside-triphosphate reductase (ATP) (RNTR1), EC 1.17.4.2
   ATP + Reduced thioredoxin => dATP + H2O + Oxidized thioredoxin  (cytosol)
   Genes: EC2762100_RS02070

81. ribonucleoside-triphosphate reductase (GTP) (RNTR2), EC 1.17.4.2
   GTP + Reduced thioredoxin => dGTP + H2O + Oxidized thioredoxin  (cytosol)
   Genes: EC2762100_RS02070

82. Sulfate Adenylyltransferase (SADT), EC 2.7.7.4
   ATP + H+ + sulfate => 5-adenylyl sulfate(2-) + Diphosphate  (cytosol)
   Genes: 1116013.3.3085_9.peg or 1116013.3.3086_10.peg

83. Adenylyl-Sulfate Kinase (ADSK), EC 2.7.1.25
   5-adenylyl sulfate(2-) + ATP => ADP + H+ + Phosphoadenosine phosphosulfate  (cytosol)
   Genes: 1116013.3.3084.peg

84. Thymidine Kinase (ATP:Thymidine) (TMDK1), EC 2.7.1.145, 2.7.1.21
   ATP + Thymidine => ADP + dTMP + H+  (cytosol)
   Genes: (WP_000068089.1 or EC2762100_RS18100) or WP_001173676.1

85. UMP Kinase (UMPK), EC 2.7.4.14, 2.7.4.22, 2.7.4.4
   ATP + UMP <=> ADP + UDP  (cytosol)
   Genes: (WP_001220233.1 or EC2762100_RS21905) or (EC2762100_RS05120 or EC2762100_RS02815 or WP_001295237.1)

86. ITPcytidine 5-phosphotransferase (CYTDK3), EC 2.7.4.14
   Cytidine + ITP(3-) => CMP + H+ + IDP(3-)  (cytosol)
   Genes: (EC2762100_RS19585 or WP_000123998.1) or (WP_000808392.1 or EC2762100_RS09755)

87. Nucleoside-Diphosphate Kinase (ATP:IDP) (NDPK9), EC 2.7.4.6
   ATP + IDP(3-) <=> ADP + ITP(3-)  (cytosol)
   Genes: EC2762100_RS10990 or WP_000963837.1